Metabolic pathways - Fusobacterium pseudoperiodonticum (part 1 of 4)
KEGG pathway fpd01100
Organism: Fusobacterium pseudoperiodonticum (Prokaryotes > Bacteria > Fusobacteriota > Fusobacterium)
Genes are placed on KEGG's reference pathway by orthology. The organism may not use every step.
Class: Pathway map

Fatty acid biosynthesis, elongation (module M00083, complete in this genome)
1) Acetyl-[acyl-carrier protein] + Malonyl-[acyl-carrier protein] <=> Acetoacetyl-[acp]. Acetyl-[acyl-carrier protein] + Malonyl-[acyl-carrier protein] <=> Acetoacetyl-[acp] + CO2 + Acyl-carrier protein (R04355, EC 2.3.1.179). Catalysed by 3-oxoacyl-[acyl-carrier-protein] synthase II: fabF (CTM68_09250).
2) Acetoacetyl-[acp] <=> (3R)-3-Hydroxybutanoyl-[acyl-carrier protein]. (3R)-3-Hydroxybutanoyl-[acyl-carrier protein] + NADP+ <=> Acetoacetyl-[acp] + NADPH + H+ (R04533, EC 1.1.1.100). Catalysed by 3-oxoacyl-[acyl-carrier protein] reductase: fabG (CTM68_09200).
3) (3R)-3-Hydroxybutanoyl-[acyl-carrier protein] <=> But-2-enoyl-[acyl-carrier protein]. (3R)-3-Hydroxybutanoyl-[acyl-carrier protein] <=> But-2-enoyl-[acyl-carrier protein] + H2O (R04428, EC 4.2.1.59). Catalysed by 3-hydroxyacyl-[acyl-carrier-protein] dehydratase: fabZ (CTM68_01960).
4) But-2-enoyl-[acyl-carrier protein] <=> Butyryl-[acp]. Butyryl-[acp] + NAD+ <=> But-2-enoyl-[acyl-carrier protein] + NADH + H+ (R04429, EC 1.3.1.9). Catalysed by enoyl-[acyl-carrier protein] reductase II: CTM68_07605.
5) Butyryl-[acp] + Malonyl-[acyl-carrier protein] <=> 3-Oxohexanoyl-[acp]. Butyryl-[acp] + Malonyl-[acyl-carrier protein] <=> 3-Oxohexanoyl-[acp] + CO2 + Acyl-carrier protein (R04952, EC 2.3.1.179). Catalysed by 3-oxoacyl-[acyl-carrier-protein] synthase II: fabF.
6) 3-Oxohexanoyl-[acp] <=> (3R)-3-Hydroxyhexanoyl-[acyl-carrier protein]. (3R)-3-Hydroxyhexanoyl-[acyl-carrier protein] + NADP+ <=> 3-Oxohexanoyl-[acp] + NADPH + H+ (R04953, EC 1.1.1.100). Catalysed by 3-oxoacyl-[acyl-carrier protein] reductase: fabG.
7) (3R)-3-Hydroxyhexanoyl-[acyl-carrier protein] <=> trans-Hex-2-enoyl-[acp]. (3R)-3-Hydroxyhexanoyl-[acyl-carrier protein] <=> trans-Hex-2-enoyl-[acp] + H2O (R04954, EC 4.2.1.59). Catalysed by 3-hydroxyacyl-[acyl-carrier-protein] dehydratase: fabZ.
8) trans-Hex-2-enoyl-[acp] <=> Hexanoyl-[acp]. Hexanoyl-[acp] + NAD+ <=> trans-Hex-2-enoyl-[acp] + NADH + H+ (R04955, EC 1.3.1.9). Catalysed by enoyl-[acyl-carrier protein] reductase II: CTM68_07605.
9) Hexanoyl-[acp] + Malonyl-[acyl-carrier protein] <=> 3-Oxooctanoyl-[acp]. Hexanoyl-[acp] + Malonyl-[acyl-carrier protein] <=> 3-Oxooctanoyl-[acp] + CO2 + Acyl-carrier protein (R04957, EC 2.3.1.179). Catalysed by 3-oxoacyl-[acyl-carrier-protein] synthase II: fabF.
10) 3-Oxooctanoyl-[acp] <=> (3R)-3-Hydroxyoctanoyl-[acyl-carrier protein]. (3R)-3-Hydroxyoctanoyl-[acyl-carrier protein] + NADP+ <=> 3-Oxooctanoyl-[acp] + NADPH + H+ (R04536, EC 1.1.1.100). Catalysed by 3-oxoacyl-[acyl-carrier protein] reductase: fabG.
11) (3R)-3-Hydroxyoctanoyl-[acyl-carrier protein] <=> trans-Oct-2-enoyl-[acp]. (3R)-3-Hydroxyoctanoyl-[acyl-carrier protein] <=> trans-Oct-2-enoyl-[acp] + H2O (R04537, EC 4.2.1.59). Catalysed by 3-hydroxyacyl-[acyl-carrier-protein] dehydratase: fabZ.
12) trans-Oct-2-enoyl-[acp] <=> Octanoyl-[acp]. Octanoyl-[acp] + NAD+ <=> trans-Oct-2-enoyl-[acp] + NADH + H+ (R04958, EC 1.3.1.9). Catalysed by enoyl-[acyl-carrier protein] reductase II: CTM68_07605.
13) Octanoyl-[acp] + Malonyl-[acyl-carrier protein] <=> 3-Oxodecanoyl-[acp]. Octanoyl-[acp] + Malonyl-[acyl-carrier protein] <=> 3-Oxodecanoyl-[acp] + CO2 + Acyl-carrier protein (R04960, EC 2.3.1.179). Catalysed by 3-oxoacyl-[acyl-carrier-protein] synthase II: fabF.
14) 3-Oxodecanoyl-[acp] <=> (3R)-3-Hydroxydecanoyl-[acyl-carrier protein]. (3R)-3-Hydroxydecanoyl-[acyl-carrier protein] + NADP+ <=> 3-Oxodecanoyl-[acp] + NADPH (R04534, EC 1.1.1.100). Catalysed by 3-oxoacyl-[acyl-carrier protein] reductase: fabG.
15) (3R)-3-Hydroxydecanoyl-[acyl-carrier protein] <=> trans-Dec-2-enoyl-[acp]. (3R)-3-Hydroxydecanoyl-[acyl-carrier protein] <=> trans-Dec-2-enoyl-[acp] + H2O (R04535, EC 4.2.1.59). Catalysed by 3-hydroxyacyl-[acyl-carrier-protein] dehydratase: fabZ.
16) trans-Dec-2-enoyl-[acp] <=> Decanoyl-[acp]. Decanoyl-[acp] + NAD+ <=> trans-Dec-2-enoyl-[acp] + NADH + H+ (R04961, EC 1.3.1.9). Catalysed by enoyl-[acyl-carrier protein] reductase II: CTM68_07605.
17) Decanoyl-[acp] + Malonyl-[acyl-carrier protein] <=> 3-Oxododecanoyl-[acp]. Decanoyl-[acp] + Malonyl-[acyl-carrier protein] <=> 3-Oxododecanoyl-[acp] + CO2 + Acyl-carrier protein (R04963, EC 2.3.1.179). Catalysed by 3-oxoacyl-[acyl-carrier-protein] synthase II: fabF.
18) 3-Oxododecanoyl-[acp] <=> (3R)-3-Hydroxydodecanoyl-[acyl-carrier protein]. (3R)-3-Hydroxydodecanoyl-[acyl-carrier protein] + NADP+ <=> 3-Oxododecanoyl-[acp] + NADPH + H+ (R04964, EC 1.1.1.100). Catalysed by 3-oxoacyl-[acyl-carrier protein] reductase: fabG.
19) (3R)-3-Hydroxydodecanoyl-[acyl-carrier protein] <=> trans-Dodec-2-enoyl-[acp]. (3R)-3-Hydroxydodecanoyl-[acyl-carrier protein] <=> trans-Dodec-2-enoyl-[acp] + H2O (R04965, EC 4.2.1.59). Catalysed by 3-hydroxyacyl-[acyl-carrier-protein] dehydratase: fabZ.
20) trans-Dodec-2-enoyl-[acp] <=> Dodecanoyl-[acyl-carrier protein]. Dodecanoyl-[acyl-carrier protein] + NAD+ <=> trans-Dodec-2-enoyl-[acp] + NADH + H+ (R04724, EC 1.3.1.9). Catalysed by enoyl-[acyl-carrier protein] reductase II: CTM68_07605.
21) Dodecanoyl-[acyl-carrier protein] + Malonyl-[acyl-carrier protein] <=> 3-Oxotetradecanoyl-[acp]. Dodecanoyl-[acyl-carrier protein] + Malonyl-[acyl-carrier protein] <=> 3-Oxotetradecanoyl-[acp] + CO2 + Acyl-carrier protein (R04726, EC 2.3.1.179). Catalysed by 3-oxoacyl-[acyl-carrier-protein] synthase II: fabF.
22) 3-Oxotetradecanoyl-[acp] <=> (3R)-3-Hydroxytetradecanoyl-[acyl-carrier protein]. (3R)-3-Hydroxytetradecanoyl-[acyl-carrier protein] + NADP+ <=> 3-Oxotetradecanoyl-[acp] + NADPH + H+ (R04566, EC 1.1.1.100). Catalysed by 3-oxoacyl-[acyl-carrier protein] reductase: fabG.
23) (3R)-3-Hydroxytetradecanoyl-[acyl-carrier protein] <=> trans-Tetradec-2-enoyl-[acp]. (3R)-3-Hydroxytetradecanoyl-[acyl-carrier protein] <=> trans-Tetradec-2-enoyl-[acp] + H2O (R04568, EC 4.2.1.59). Catalysed by 3-hydroxyacyl-[acyl-carrier-protein] dehydratase: fabZ.
24) trans-Tetradec-2-enoyl-[acp] <=> Tetradecanoyl-[acp]. Tetradecanoyl-[acp] + NAD+ <=> trans-Tetradec-2-enoyl-[acp] + NADH + H+ (R04966, EC 1.3.1.9). Catalysed by enoyl-[acyl-carrier protein] reductase II: CTM68_07605.
25) Tetradecanoyl-[acp] + Malonyl-[acyl-carrier protein] <=> 3-Oxohexadecanoyl-[acp]. Tetradecanoyl-[acp] + Malonyl-[acyl-carrier protein] <=> 3-Oxohexadecanoyl-[acp] + CO2 + Acyl-carrier protein (R04968, EC 2.3.1.179). Catalysed by 3-oxoacyl-[acyl-carrier-protein] synthase II: fabF.
26) 3-Oxohexadecanoyl-[acp] <=> (3R)-3-Hydroxypalmitoyl-[acyl-carrier protein]. (3R)-3-Hydroxypalmitoyl-[acyl-carrier protein] + NADP+ <=> 3-Oxohexadecanoyl-[acp] + NADPH + H+ (R04543, EC 1.1.1.100). Catalysed by 3-oxoacyl-[acyl-carrier protein] reductase: fabG.
27) (3R)-3-Hydroxypalmitoyl-[acyl-carrier protein] <=> trans-Hexadec-2-enoyl-[acp]. (3R)-3-Hydroxypalmitoyl-[acyl-carrier protein] <=> trans-Hexadec-2-enoyl-[acp] + H2O (R04544, EC 4.2.1.59). Catalysed by 3-hydroxyacyl-[acyl-carrier-protein] dehydratase: fabZ.
28) trans-Hexadec-2-enoyl-[acp] <=> Hexadecanoyl-[acp]. Hexadecanoyl-[acp] + NAD+ <=> trans-Hexadec-2-enoyl-[acp] + NADH + H+ (R04969, EC 1.3.1.9). Catalysed by enoyl-[acyl-carrier protein] reductase II: CTM68_07605.

Cobalamin biosynthesis, anaerobic, uroporphyrinogen III => sirohydrochlorin => cobyrinate a,c-diamide (module M00924, complete in this genome)
1) Uroporphyrinogen III <=> Precorrin 2. 2 S-Adenosyl-L-methionine + Uroporphyrinogen III <=> 2 S-Adenosyl-L-homocysteine + Precorrin 2 (R03194, EC 2.1.1.107). Catalysed by uroporphyrinogen III methyltransferase / synthase: cobA (CTM68_10675).
2) Precorrin 2 <=> Sirohydrochlorin. Precorrin 2 + NAD+ <=> Sirohydrochlorin + NADH + H+ (R03947, EC 1.3.1.76). Catalysed by precorrin-2 dehydrogenase: CTM68_01225.
3) Sirohydrochlorin <=> Cobalt-sirohydrochlorin. Sirohydrochlorin + Cobalt ion <=> Cobalt-sirohydrochlorin + 2 H+ (R05807, EC 4.99.1.3). Catalysed by sirohydrochlorin cobaltochelatase: CTM68_10170.
4) Cobalt-sirohydrochlorin <=> Cobalt-factor III. Cobalt-sirohydrochlorin + S-Adenosyl-L-methionine <=> Cobalt-factor III + S-Adenosyl-L-homocysteine (R05808, EC 2.1.1.151). Catalysed by precorrin-2/cobalt-factor-2 C20-methyltransferase: cobI (CTM68_01510).
5) Cobalt-factor III <=> Cobalt-precorrin 4. S-Adenosyl-L-methionine + Cobalt-factor III + Reduced acceptor <=> S-Adenosyl-L-homocysteine + Cobalt-precorrin 4 + Acceptor (R11580, EC 2.1.1.272). Catalysed by precorrin-3B C17-methyltransferase / cobalt-factor III methyltransferase: cobJ (CTM68_01570).
6) Cobalt-precorrin 4 <=> Cobalt-precorrin 5A. Cobalt-precorrin 4 + S-Adenosyl-L-methionine <=> Cobalt-precorrin 5A + S-Adenosyl-L-homocysteine (R05810, EC 2.1.1.271). Catalysed by precorrin-4/cobalt-precorrin-4 C11-methyltransferase: cobM (CTM68_01520).
7) Cobalt-precorrin 5A <=> Cobalt-precorrin 5B. Cobalt-precorrin 5A + H2O <=> Cobalt-precorrin 5B + Acetaldehyde (R07772, EC 3.7.1.12). Catalysed by cobalt-precorrin 5A hydrolase: CTM68_01565.
8) Cobalt-precorrin 5B <=> Cobalt-precorrin 6. Cobalt-precorrin 5B + S-Adenosyl-L-methionine <=> Cobalt-precorrin 6 + S-Adenosyl-L-homocysteine (R07773, EC 2.1.1.195). Catalysed by cobalt-precorrin-5B (C1)-methyltransferase: cbiD (CTM68_01475).
9) Cobalt-precorrin 6 <=> Cobalt-dihydro-precorrin 6. Cobalt-precorrin 6 + NADH + H+ <=> Cobalt-dihydro-precorrin 6 + NAD+ (R05812, EC 1.3.1.106). Catalysed by precorrin-6A/cobalt-precorrin-6A reductase: cobK (CTM68_01575).
10) Cobalt-dihydro-precorrin 6 <=> Cobalt-precorrin 7. Cobalt-dihydro-precorrin 6 + S-Adenosyl-L-methionine <=> Cobalt-precorrin 7 + S-Adenosyl-L-homocysteine + CO2 (R07774, EC 2.1.1.196). Catalysed by cobalt-precorrin-6B (C15)-methyltransferase: cbiT (CTM68_01490).
11) Cobalt-precorrin 7 <=> Cobalt-precorrin 8. Cobalt-precorrin 7 + S-Adenosyl-L-methionine <=> Cobalt-precorrin 8 + S-Adenosyl-L-homocysteine (R07775, EC 2.1.1.289). Catalysed by cobalt-precorrin-7 (C5)-methyltransferase: cbiE (CTM68_01480).
12) Cobalt-precorrin 8 <=> Cobyrinate (R05814, EC 5.4.99.60). Catalysed by precorrin-8X/cobalt-precorrin-8 methylmutase: cbiC (CTM68_01445).
13) Cobyrinate <=> Cob(II)yrinate a,c diamide. Cobyrinate + 2 L-Glutamine + 2 ATP + 2 H2O <=> Cob(II)yrinate a,c diamide + 2 L-Glutamate + 2 ADP + 2 Orthophosphate (R05815, EC 6.3.5.11). Catalysed by cobyrinic acid a,c-diamide synthase: CTM68_01435.

Valine/isoleucine biosynthesis, pyruvate => valine / 2-oxobutanoate => isoleucine (module M00019, complete in this genome)
1) Pyruvate <=> (S)-2-Acetolactate. (S)-2-Acetolactate + CO2 <=> 2 Pyruvate (R00226, EC 2.2.1.6). Catalysed by acetolactate synthase I/II/III large subunit: ilvB (CTM68_04210); acetolactate synthase I/III small subunit: CTM68_04215.
2) (S)-2-Acetolactate <=> 3-Hydroxy-3-methyl-2-oxobutanoic acid (R05071, EC 1.1.1.86). Catalysed by ketol-acid reductoisomerase: CTM68_04245.
3) 3-Hydroxy-3-methyl-2-oxobutanoic acid => (R)-2,3-Dihydroxy-3-methylbutanoate. (R)-2,3-Dihydroxy-3-methylbutanoate + NADP+ <=> 3-Hydroxy-3-methyl-2-oxobutanoic acid + NADPH + H+ (R04440, EC 1.1.1.86). Catalysed by ketol-acid reductoisomerase: CTM68_04245.
  Alternative to steps 2-3: (S)-2-Acetolactate => (R)-2,3-Dihydroxy-3-methylbutanoate. (R)-2,3-Dihydroxy-3-methylbutanoate + NADP+ <=> (S)-2-Acetolactate + NADPH + H+ (R04439, EC 1.1.1.86). Catalysed by ketol-acid reductoisomerase: CTM68_04245.
4) (R)-2,3-Dihydroxy-3-methylbutanoate <=> 3-Methyl-2-oxobutanoic acid. (R)-2,3-Dihydroxy-3-methylbutanoate <=> 3-Methyl-2-oxobutanoic acid + H2O (R04441, EC 4.2.1.9). Catalysed by dihydroxy-acid dehydratase: ilvD (CTM68_04200).
5) 3-Methyl-2-oxobutanoic acid <=> L-Valine. L-Valine + 2-Oxoglutarate <=> 3-Methyl-2-oxobutanoic acid + L-Glutamate (R01214, EC 2.6.1.42). Catalysed by branched-chain amino acid aminotransferase: CTM68_08545.
6) New starting compound: 2-Oxobutanoate <=> (S)-2-Aceto-2-hydroxybutanoate. Pyruvate + 2-Oxobutanoate <=> (S)-2-Aceto-2-hydroxybutanoate + CO2 (R08648, EC 2.2.1.6). Catalysed by acetolactate synthase I/II/III large subunit: ilvB; acetolactate synthase I/III small subunit: CTM68_04215.
7) (S)-2-Aceto-2-hydroxybutanoate <=> (R)-3-Hydroxy-3-methyl-2-oxopentanoate (R05069, EC 1.1.1.86). Catalysed by ketol-acid reductoisomerase: CTM68_04245.
8) (R)-3-Hydroxy-3-methyl-2-oxopentanoate => (R)-2,3-Dihydroxy-3-methylpentanoate. (R)-2,3-Dihydroxy-3-methylpentanoate + NADP+ <=> (R)-3-Hydroxy-3-methyl-2-oxopentanoate + NADPH + H+ (R05068, EC 1.1.1.86). Catalysed by ketol-acid reductoisomerase: CTM68_04245.
9) (R)-2,3-Dihydroxy-3-methylpentanoate <=> (S)-3-Methyl-2-oxopentanoic acid. (R)-2,3-Dihydroxy-3-methylpentanoate <=> (S)-3-Methyl-2-oxopentanoic acid + H2O (R05070, EC 4.2.1.9). Catalysed by dihydroxy-acid dehydratase: ilvD.
10) (S)-3-Methyl-2-oxopentanoic acid <=> L-Isoleucine. L-Isoleucine + 2-Oxoglutarate <=> (S)-3-Methyl-2-oxopentanoic acid + L-Glutamate (R02199, EC 2.6.1.42). Catalysed by branched-chain amino acid aminotransferase: CTM68_08545.

Glycolysis (Embden-Meyerhof pathway), glucose => pyruvate (module M00001, complete in this genome)
1) alpha-D-Glucose <=> alpha-D-Glucose 6-phosphate. ATP + alpha-D-Glucose <=> ADP + alpha-D-Glucose 6-phosphate (R01786, EC 2.7.1.2). Catalysed by glucokinase: CTM68_09445.
2) alpha-D-Glucose 6-phosphate <=> D-Fructose 6-phosphate (R13199, EC 5.3.1.9). Catalysed by glucose-6-phosphate isomerase: CTM68_05325.
3) D-Fructose 6-phosphate <=> D-Fructose 1,6-bisphosphate. ATP + D-Fructose 6-phosphate <=> ADP + D-Fructose 1,6-bisphosphate (R00756, EC 2.7.1.11). Catalysed by 6-phosphofructokinase 1: pfkA (CTM68_09100).
4) D-Fructose 1,6-bisphosphate <=> Glycerone phosphate + D-Glyceraldehyde 3-phosphate (R01068, EC 4.1.2.13). Catalysed by fructose-bisphosphate aldolase, class I: CTM68_08855.
5) Glycerone phosphate <=> D-Glyceraldehyde 3-phosphate. D-Glyceraldehyde 3-phosphate <=> Glycerone phosphate (R01015, EC 5.3.1.1). Catalysed by triosephosphate isomerase (TIM): CTM68_04170.
6) D-Glyceraldehyde 3-phosphate <=> 3-Phospho-D-glyceroyl phosphate. D-Glyceraldehyde 3-phosphate + Orthophosphate + NAD+ <=> 3-Phospho-D-glyceroyl phosphate + NADH + H+ (R01061, EC 1.2.1.12). Catalysed by glyceraldehyde 3-phosphate dehydrogenase (phosphorylating): gap (CTM68_03030).
7) 3-Phospho-D-glyceroyl phosphate <=> 3-Phospho-D-glycerate. ATP + 3-Phospho-D-glycerate <=> ADP + 3-Phospho-D-glyceroyl phosphate (R01512, EC 2.7.2.3). Catalysed by phosphoglycerate kinase: pgk (CTM68_03040).
8) 3-Phospho-D-glycerate <=> 2-Phospho-D-glycerate. 2-Phospho-D-glycerate <=> 3-Phospho-D-glycerate (R01518, EC 5.4.2.11). Catalysed by 2,3-bisphosphoglycerate-dependent phosphoglycerate mutase: CTM68_10025.
9) 2-Phospho-D-glycerate <=> Phosphoenolpyruvate. 2-Phospho-D-glycerate <=> Phosphoenolpyruvate + H2O (R00658, EC 4.2.1.11). Catalysed by enolase 1/2/3: CTM68_05090.
10) Phosphoenolpyruvate <=> Pyruvate. ATP + Pyruvate <=> ADP + Phosphoenolpyruvate (R00200, EC 2.7.1.40). Catalysed by pyruvate kinase: CTM68_05095.

Cobalamin biosynthesis, cobyrinate a,c-diamide => cobalamin (module M00122, complete in this genome)
1) Cob(II)yrinate a,c diamide <=> Adenosyl cobyrinate a,c diamide. 2 ATP + 2 Cob(II)yrinate a,c diamide + [Reduced NADPH---hemoprotein reductase] <=> 2 Triphosphate + 2 Adenosyl cobyrinate a,c diamide + [Oxidized NADPH---hemoprotein reductase] (R12184, EC 2.5.1.17). Catalysed by cob(I)alamin adenosyltransferase: CTM68_10800; cob(I)alamin adenosyltransferase: CTM68_04995.
2) Adenosyl cobyrinate a,c diamide <=> Adenosyl cobyrinate hexaamide. Adenosyl cobyrinate a,c diamide + 4 L-Glutamine + 4 ATP + 4 H2O <=> Adenosyl cobyrinate hexaamide + 4 L-Glutamate + 4 Orthophosphate + 4 ADP (R05225, EC 6.3.5.10). Catalysed by adenosylcobyric acid synthase: CTM68_08050, CTM68_10365.
3) Adenosyl cobyrinate hexaamide <=> Adenosyl cobinamide. ATP + Adenosyl cobyrinate hexaamide + (R)-1-Aminopropan-2-ol <=> ADP + Orthophosphate + Adenosyl cobinamide (R07302, EC 6.3.1.10). Catalysed by adenosylcobinamide-phosphate synthase: cobD (CTM68_10375).
4) Adenosyl cobinamide <=> Adenosyl cobinamide phosphate. Adenosyl cobinamide + ATP <=> Adenosyl cobinamide phosphate + ADP (R05221, EC 2.7.1.156). Catalysed by adenosylcobinamide kinase / adenosylcobinamide-phosphate guanylyltransferase: CTM68_03545. Alternatively: Adenosyl cobinamide + GTP <=> Adenosyl cobinamide phosphate + GDP (R06558, EC 2.7.1.156). Catalysed by adenosylcobinamide kinase / adenosylcobinamide-phosphate guanylyltransferase: CTM68_03545.
  Alternative to steps 3-4: Adenosyl cobyrinate hexaamide <=> Adenosyl cobinamide phosphate. Adenosyl cobyrinate hexaamide + D-1-Aminopropan-2-ol O-phosphate + ATP <=> Adenosyl cobinamide phosphate + ADP + Orthophosphate (R06529, EC 6.3.1.10). Catalysed by adenosylcobinamide-phosphate synthase: cobD.
5) Adenosyl cobinamide phosphate <=> Adenosine-GDP-cobinamide. Adenosyl cobinamide phosphate + GTP <=> Adenosine-GDP-cobinamide + Diphosphate (R05222, EC 2.7.7.62). Catalysed by adenosylcobinamide kinase / adenosylcobinamide-phosphate guanylyltransferase: CTM68_03545.
6) New starting compound: Dimethylbenzimidazole <=> N1-(5-Phospho-alpha-D-ribosyl)-5,6-dimethylbenzimidazole. Nicotinate D-ribonucleotide + Dimethylbenzimidazole <=> Nicotinate + N1-(5-Phospho-alpha-D-ribosyl)-5,6-dimethylbenzimidazole + H+ (R04148, EC 2.4.2.21). Catalysed by nicotinate-nucleotide--dimethylbenzimidazole phosphoribosyltransferase: cobT (CTM68_03530).
7) N1-(5-Phospho-alpha-D-ribosyl)-5,6-dimethylbenzimidazole <=> alpha-Ribazole. N1-(5-Phospho-alpha-D-ribosyl)-5,6-dimethylbenzimidazole + H2O <=> alpha-Ribazole + Orthophosphate (R04594, EC 3.1.3.73). Catalysed by alpha-ribazole phosphatase: CTM68_03535.
8) Adenosine-GDP-cobinamide + alpha-Ribazole <=> Cobamide coenzyme. Cobamide coenzyme + GMP <=> Adenosine-GDP-cobinamide + alpha-Ribazole (R05223, EC 2.7.8.26). Catalysed by adenosylcobinamide-GDP ribazoletransferase: cobS (CTM68_03540).

Riboflavin biosynthesis, plants and bacteria, GTP => riboflavin/FMN/FAD (module M00125, complete in this genome)
1) GTP <=> 2,5-Diamino-6-(5-phospho-D-ribosylamino)pyrimidin-4(3H)-one. GTP + 4 H2O <=> Formate + 2,5-Diamino-6-(5-phospho-D-ribosylamino)pyrimidin-4(3H)-one + 2 Orthophosphate (R00425, EC 3.5.4.25). Catalysed by 3,4-dihydroxy 2-butanone 4-phosphate synthase / GTP cyclohydrolase II: CTM68_02620.
2) 2,5-Diamino-6-(5-phospho-D-ribosylamino)pyrimidin-4(3H)-one <=> 5-Amino-6-(5'-phosphoribosylamino)uracil. 2,5-Diamino-6-(5-phospho-D-ribosylamino)pyrimidin-4(3H)-one + H2O <=> 5-Amino-6-(5'-phosphoribosylamino)uracil + Ammonia (R03459, EC 3.5.4.26). Catalysed by diaminohydroxyphosphoribosylaminopyrimidine deaminase / 5-amino-6-(5-phosphoribosylamino)uracil reductase: ribD (CTM68_02635).
3) 5-Amino-6-(5'-phosphoribosylamino)uracil <=> 5-Amino-6-(5'-phospho-D-ribitylamino)uracil. 5-Amino-6-(5'-phospho-D-ribitylamino)uracil + NADP+ <=> 5-Amino-6-(5'-phosphoribosylamino)uracil + NADPH + H+ (R03458, EC 1.1.1.193). Catalysed by diaminohydroxyphosphoribosylaminopyrimidine deaminase / 5-amino-6-(5-phosphoribosylamino)uracil reductase: ribD.
4) 5-Amino-6-(5'-phospho-D-ribitylamino)uracil <=> 5-Amino-6-(1-D-ribitylamino)uracil. 5-Amino-6-(5'-phospho-D-ribitylamino)uracil + H2O <=> 5-Amino-6-(1-D-ribitylamino)uracil + Orthophosphate (R07280, EC 3.1.3.104). Catalysed by 5-amino-6-(5-phospho-D-ribitylamino)uracil phosphatase: CTM68_09610.
5) New starting compound: D-Ribulose 5-phosphate <=> L-3,4-Dihydroxybutan-2-one 4-phosphate. D-Ribulose 5-phosphate <=> L-3,4-Dihydroxybutan-2-one 4-phosphate + Formate (R07281, EC 4.1.99.12). Catalysed by 3,4-dihydroxy 2-butanone 4-phosphate synthase / GTP cyclohydrolase II: CTM68_02620.
6) 5-Amino-6-(1-D-ribitylamino)uracil + L-3,4-Dihydroxybutan-2-one 4-phosphate <=> 6,7-Dimethyl-8-(D-ribityl)lumazine. 5-Amino-6-(1-D-ribitylamino)uracil + L-3,4-Dihydroxybutan-2-one 4-phosphate <=> 6,7-Dimethyl-8-(D-ribityl)lumazine + 2 H2O + Orthophosphate (R04457, EC 2.5.1.78). Catalysed by 6,7-dimethyl-8-ribityllumazine synthase: CTM68_02640.
7) 6,7-Dimethyl-8-(D-ribityl)lumazine <=> Riboflavin. 2 6,7-Dimethyl-8-(D-ribityl)lumazine <=> Riboflavin + 5-Amino-6-(1-D-ribitylamino)uracil (R00066, EC 2.5.1.9). Catalysed by riboflavin synthase: CTM68_02625.
8) Riboflavin <=> FMN. ATP + Riboflavin <=> ADP + FMN (R00549, EC 2.7.1.26). Catalysed by riboflavin kinase / FMN adenylyltransferase: CTM68_09350.
9) FMN <=> FAD. ATP + FMN <=> Diphosphate + FAD (R00161, EC 2.7.7.2). Catalysed by riboflavin kinase / FMN adenylyltransferase: CTM68_09350.

Methionine biosynthesis, aspartate => homoserine => methionine (module M00017, complete in this genome)
1) L-Aspartate <=> 4-Phospho-L-aspartate. ATP + L-Aspartate <=> ADP + 4-Phospho-L-aspartate (R00480, EC 2.7.2.4). Catalysed by aspartate kinase: CTM68_02005.
2) 4-Phospho-L-aspartate <=> L-Aspartate 4-semialdehyde. L-Aspartate 4-semialdehyde + Orthophosphate + NADP+ <=> 4-Phospho-L-aspartate + NADPH + H+ (R02291, EC 1.2.1.11). Catalysed by aspartate-semialdehyde dehydrogenase: asd (CTM68_02025).
3) L-Aspartate 4-semialdehyde <=> L-Homoserine. L-Homoserine + NAD+ <=> L-Aspartate 4-semialdehyde + NADH + H+ (R01773, EC 1.1.1.3). Catalysed by homoserine dehydrogenase: CTM68_02010. Alternatively: L-Homoserine + NADP+ <=> L-Aspartate 4-semialdehyde + NADPH + H+ (R01775, EC 1.1.1.3). Catalysed by homoserine dehydrogenase: CTM68_02010.
4) L-Homoserine <=> O-Succinyl-L-homoserine. Succinyl-CoA + L-Homoserine <=> CoA + O-Succinyl-L-homoserine (R01777, EC 2.3.1.46). Catalysed by homoserine O-succinyltransferase/O-acetyltransferase: CTM68_03340.
5) O-Succinyl-L-homoserine <=> L-Cystathionine. O-Succinyl-L-homoserine + L-Cysteine <=> L-Cystathionine + Succinate (R03260, EC 2.5.1.48). Catalysed by cystathionine gamma-synthase: CTM68_07785.
6) From the product of step 3: L-Homoserine <=> O-Phospho-L-homoserine. ATP + L-Homoserine <=> ADP + O-Phospho-L-homoserine (R01771, EC 2.7.1.39). Catalysed by homoserine kinase: CTM68_02020; homoserine kinase type II: CTM68_03075.
7) O-Phospho-L-homoserine <=> L-Cystathionine. Reaction R13363. No gene is listed for this step.
8) L-Cystathionine <=> L-Homocysteine. L-Cystathionine + H2O <=> L-Homocysteine + Ammonia + Pyruvate (R01286, EC 4.4.1.13). Catalysed by cysteine-S-conjugate beta-lyase: CTM68_00660, CTM68_05880.
9) L-Homocysteine <=> L-Methionine. 5-Methyltetrahydrofolate + L-Homocysteine <=> Tetrahydrofolate + L-Methionine (R00946, EC 2.1.1.13). Catalysed by 5-methyltetrahydrofolate--homocysteine methyltransferase: CTM68_10235.

Gluconeogenesis, oxaloacetate => fructose-6P (module M00003, complete in this genome)
1) Oxaloacetate <=> Phosphoenolpyruvate. ATP + Oxaloacetate <=> ADP + Phosphoenolpyruvate + CO2 (R00341, EC 4.1.1.49). Catalysed by phosphoenolpyruvate carboxykinase (ATP): pckA (CTM68_10150).
2) Phosphoenolpyruvate <=> 2-Phospho-D-glycerate. Reaction R00658 (CTM68_05090), as in step 9 of module M00001.
3) 2-Phospho-D-glycerate <=> 3-Phospho-D-glycerate. Reaction R01518 (CTM68_10025), as in step 8 of module M00001.
4) 3-Phospho-D-glycerate <=> 3-Phospho-D-glyceroyl phosphate. Reaction R01512 (pgk), as in step 7 of module M00001.
5) 3-Phospho-D-glyceroyl phosphate <=> D-Glyceraldehyde 3-phosphate. Reaction R01061 (gap), as in step 6 of module M00001.
6) D-Glyceraldehyde 3-phosphate <=> Glycerone phosphate. Reaction R01015 (CTM68_04170), as in step 5 of module M00001.
7) Glycerone phosphate + D-Glyceraldehyde 3-phosphate <=> D-Fructose 1,6-bisphosphate. Reaction R01068 (CTM68_08855), as in step 4 of module M00001.
8) D-Fructose 1,6-bisphosphate <=> D-Fructose 6-phosphate. D-Fructose 1,6-bisphosphate + H2O <=> D-Fructose 6-phosphate + Orthophosphate (R00762, EC 3.1.3.11). Catalysed by fructose-1,6-bisphosphatase II: glpX (CTM68_00295); fructose-1,6-bisphosphatase III: CTM68_07810.

UDP-MurNAc biosynthesis, Fru-6P => UDP-MurNAc (module M00995, complete in this genome)
1) D-Fructose 6-phosphate <=> D-Glucosamine 6-phosphate. L-Glutamine + D-Fructose 6-phosphate <=> L-Glutamate + D-Glucosamine 6-phosphate (R00768, EC 2.6.1.16). Catalysed by glutamine---fructose-6-phosphate transaminase (isomerizing): glmS (CTM68_06520).
2) D-Glucosamine 6-phosphate <=> alpha-D-Glucosamine 1-phosphate. alpha-D-Glucosamine 1-phosphate <=> D-Glucosamine 6-phosphate (R02060, EC 5.4.2.10). Catalysed by phosphoglucosamine mutase: CTM68_08325.
3) alpha-D-Glucosamine 1-phosphate <=> N-Acetyl-alpha-D-glucosamine 1-phosphate. Acetyl-CoA + alpha-D-Glucosamine 1-phosphate <=> CoA + N-Acetyl-alpha-D-glucosamine 1-phosphate (R05332, EC 2.3.1.157). Catalysed by bifunctional UDP-N-acetylglucosamine pyrophosphorylase / glucosamine-1-phosphate N-acetyltransferase: glmU (CTM68_05700).
4) N-Acetyl-alpha-D-glucosamine 1-phosphate <=> UDP-N-acetyl-alpha-D-glucosamine. UTP + N-Acetyl-alpha-D-glucosamine 1-phosphate <=> Diphosphate + UDP-N-acetyl-alpha-D-glucosamine (R00416, EC 2.7.7.23). Catalysed by bifunctional UDP-N-acetylglucosamine pyrophosphorylase / glucosamine-1-phosphate N-acetyltransferase: glmU.
5) UDP-N-acetyl-alpha-D-glucosamine <=> UDP-N-acetyl-3-(1-carboxyvinyl)-D-glucosamine. Phosphoenolpyruvate + UDP-N-acetyl-alpha-D-glucosamine <=> UDP-N-acetyl-3-(1-carboxyvinyl)-D-glucosamine + Orthophosphate (R00660, EC 2.5.1.7). Catalysed by UDP-N-acetylglucosamine 1-carboxyvinyltransferase: murA (CTM68_07275).
6) UDP-N-acetyl-3-(1-carboxyvinyl)-D-glucosamine <=> UDP-N-acetylmuramate. UDP-N-acetylmuramate + NAD+ <=> UDP-N-acetyl-3-(1-carboxyvinyl)-D-glucosamine + NADH + H+ (R03191, EC 1.3.1.98). Catalysed by UDP-N-acetylmuramate dehydrogenase: CTM68_06235. Alternatively: UDP-N-acetylmuramate + NADP+ <=> UDP-N-acetyl-3-(1-carboxyvinyl)-D-glucosamine + NADPH + H+ (R03192, EC 1.3.1.98). Catalysed by UDP-N-acetylmuramate dehydrogenase: CTM68_06235.

Histidine degradation, histidine => N-formiminoglutamate => glutamate (module M00045, complete in this genome)
1) L-Histidine <=> Urocanate. L-Histidine <=> Urocanate + Ammonia (R01168, EC 4.3.1.3). Catalysed by histidine ammonia-lyase: hutH (CTM68_02085).
2) Urocanate <=> 4-Imidazolone-5-propanoate. 4-Imidazolone-5-propanoate <=> Urocanate + H2O (R02914, EC 4.2.1.49). Catalysed by urocanate hydratase: CTM68_02080.
3) 4-Imidazolone-5-propanoate <=> N-Formimino-L-glutamate. 4-Imidazolone-5-propanoate + H2O <=> N-Formimino-L-glutamate (R02288, EC 3.5.2.7). Catalysed by imidazolonepropionase: CTM68_09845.
4) N-Formimino-L-glutamate <=> N-Formyl-L-glutamate. Reaction R02286. No gene is listed for this step.
5) N-Formyl-L-glutamate <=> L-Glutamate. Reaction R00525. No gene is listed for this step.
  Alternative to steps 4-5: N-Formimino-L-glutamate <=> L-Glutamate. N-Formimino-L-glutamate + H2O <=> L-Glutamate + Formamide (R02285, EC 3.5.3.8). Catalysed by formiminoglutamase: hutG (CTM68_08090). Alternatively: 5-Formiminotetrahydrofolate + L-Glutamate <=> Tetrahydrofolate + N-Formimino-L-glutamate (R02287, EC 2.1.2.5). Catalysed by glutamate formiminotransferase / 5-formyltetrahydrofolate cyclo-ligase: ftcD (CTM68_09850).

NAD biosynthesis, aspartate => quinolinate => NAD (module M00115, complete in this genome)
1) L-Aspartate <=> Iminoaspartate. L-Aspartate + Oxygen <=> Iminoaspartate + Hydrogen peroxide (R00481, EC 1.4.3.16). Catalysed by L-aspartate oxidase: CTM68_05370.
2) Iminoaspartate <=> Quinolinate. Quinolinate + 2 H2O + Orthophosphate <=> Iminoaspartate + Glycerone phosphate (R04292, EC 2.5.1.72). Catalysed by quinolinate synthase: CTM68_05375.
3) Quinolinate <=> Nicotinate D-ribonucleotide. Nicotinate D-ribonucleotide + Diphosphate + CO2 <=> Quinolinate + 5-Phospho-alpha-D-ribose 1-diphosphate (R03348, EC 2.4.2.19). Catalysed by nicotinate-nucleotide pyrophosphorylase (carboxylating): CTM68_05365.
4) Nicotinate D-ribonucleotide <=> Deamino-NAD+. ATP + Nicotinate D-ribonucleotide <=> Diphosphate + Deamino-NAD+ (R03005, EC 2.7.7.18). Catalysed by nicotinate-nucleotide adenylyltransferase: nadD (CTM68_02220).
5) Deamino-NAD+ <=> NAD+. ATP + Deamino-NAD+ + Ammonia <=> AMP + Diphosphate + NAD+ (R00189, EC 6.3.1.5). Catalysed by NAD+ synthase: CTM68_00555.

Biotin biosynthesis, pimeloyl-ACP/CoA => biotin (module M00123, complete in this genome)
1) Pimeloyl-[acyl-carrier protein] <=> 8-Amino-7-oxononanoate. Pimeloyl-[acyl-carrier protein] + L-Alanine <=> 8-Amino-7-oxononanoate + Acyl-carrier protein + CO2 (R10124, EC 2.3.1.47). Catalysed by 8-amino-7-oxononanoate synthase: CTM68_10475.
2) New starting compound: Pimeloyl-CoA <=> 8-Amino-7-oxononanoate. Pimeloyl-CoA + L-Alanine <=> 8-Amino-7-oxononanoate + CoA + CO2 (R03210, EC 2.3.1.47). Catalysed by 8-amino-7-oxononanoate synthase: CTM68_10475.
3) 8-Amino-7-oxononanoate <=> 7,8-Diaminononanoate. S-Adenosyl-L-methionine + 8-Amino-7-oxononanoate <=> S-Adenosyl-4-methylthio-2-oxobutanoate + 7,8-Diaminononanoate (R03231, EC 2.6.1.62). Catalysed by adenosylmethionine---8-amino-7-oxononanoate aminotransferase: bioA (CTM68_09575).
4) 7,8-Diaminononanoate <=> Dethiobiotin. ATP + 7,8-Diaminononanoate + CO2 <=> ADP + Orthophosphate + Dethiobiotin (R03182, EC 6.3.3.3). Catalysed by dethiobiotin synthetase: bioD (CTM68_09570).
5) Dethiobiotin <=> Biotin. Dethiobiotin + Sulfur donor + 2 S-Adenosyl-L-methionine + 2 e- + 2 H+ <=> Biotin + 2 L-Methionine + 2 5'-Deoxyadenosine (R01078, EC 2.8.1.6). Catalysed by biotin synthase: CTM68_09565.

CMP-KDO biosynthesis, ribulose-5P => CMP-KDO (module M00063, complete in this genome)
1) D-Ribulose 5-phosphate <=> D-Arabinose 5-phosphate. D-Arabinose 5-phosphate <=> D-Ribulose 5-phosphate (R01530, EC 5.3.1.13). Catalysed by arabinose-5-phosphate isomerase: CTM68_00840.
2) D-Arabinose 5-phosphate <=> 3-Deoxy-D-manno-octulosonate 8-phosphate. 3-Deoxy-D-manno-octulosonate 8-phosphate + Orthophosphate <=> Phosphoenolpyruvate + D-Arabinose 5-phosphate + H2O (R03254, EC 2.5.1.55). Catalysed by 2-dehydro-3-deoxyphosphooctonate aldolase (KDO 8-P synthase): CTM68_02330.
3) 3-Deoxy-D-manno-octulosonate 8-phosphate <=> 3-Deoxy-D-manno-octulosonate. 3-Deoxy-D-manno-octulosonate 8-phosphate + H2O <=> 3-Deoxy-D-manno-octulosonate + Orthophosphate (R03350, EC 3.1.3.45). Catalysed by 3-deoxy-D-manno-octulosonate 8-phosphate phosphatase (KDO 8-P phosphatase): CTM68_09745.
4) 3-Deoxy-D-manno-octulosonate <=> CMP-3-deoxy-D-manno-octulosonate. CTP + 3-Deoxy-D-manno-octulosonate <=> Diphosphate + CMP-3-deoxy-D-manno-octulosonate (R03351, EC 2.7.7.38). Catalysed by 3-deoxy-manno-octulosonate cytidylyltransferase (CMP-KDO synthetase): kdsB (CTM68_02985).

Galactose degradation, Leloir pathway, galactose => alpha-D-glucose-1P (module M00632, complete in this genome)
1) D-Galactose <=> alpha-D-Galactose (R10619, EC 5.1.3.3). Catalysed by aldose 1-epimerase: CTM68_07335.
2) alpha-D-Galactose <=> alpha-D-Galactose 1-phosphate. ATP + alpha-D-Galactose <=> ADP + alpha-D-Galactose 1-phosphate (R01092, EC 2.7.1.6). Catalysed by galactokinase: CTM68_03835.
3) alpha-D-Galactose 1-phosphate + UDP-glucose <=> UDP-alpha-D-galactose + D-Glucose 1-phosphate. UDP-glucose + alpha-D-Galactose 1-phosphate <=> D-Glucose 1-phosphate + UDP-alpha-D-galactose (R00955, EC 2.7.7.12). Catalysed by UDPglucose--hexose-1-phosphate uridylyltransferase: CTM68_03840.
4) UDP-alpha-D-galactose <=> UDP-glucose. UDP-glucose <=> UDP-alpha-D-galactose (R00291, EC 5.1.3.2). Catalysed by UDP-glucose 4-epimerase: galE (CTM68_03845).

Leucine biosynthesis, 2-oxoisovalerate => 2-oxoisocaproate (module M00432, complete in this genome)
1) 3-Methyl-2-oxobutanoic acid + Acetyl-CoA <=> alpha-Isopropylmalate. alpha-Isopropylmalate + CoA <=> Acetyl-CoA + 3-Methyl-2-oxobutanoic acid + H2O (R01213, EC 2.3.3.13). Catalysed by 2-isopropylmalate synthase: CTM68_04220.
2) alpha-Isopropylmalate => (2R,3S)-3-Isopropylmalate. alpha-Isopropylmalate <=> 2-Isopropylmaleate + H2O (R03968, EC 4.2.1.33). Catalysed by 3-isopropylmalate/(R)-2-methylmalate dehydratase large subunit: leuC (CTM68_04225); 3-isopropylmalate/(R)-2-methylmalate dehydratase small subunit: leuD (CTM68_04230). Then: (2R,3S)-3-Isopropylmalate <=> 2-Isopropylmaleate + H2O (R04001, EC 4.2.1.33). Catalysed by 3-isopropylmalate/(R)-2-methylmalate dehydratase large subunit: leuC; 3-isopropylmalate/(R)-2-methylmalate dehydratase small subunit: leuD.
3) (2R,3S)-3-Isopropylmalate <=> 4-Methyl-2-oxopentanoate. (2R,3S)-3-Isopropylmalate + NAD+ <=> (2S)-2-Isopropyl-3-oxosuccinate + NADH + H+ (R04426, EC 1.1.1.85). Catalysed by 3-isopropylmalate dehydrogenase: leuB (CTM68_04235). Then: 4-Methyl-2-oxopentanoate + CO2 <=> (2S)-2-Isopropyl-3-oxosuccinate (R01652). Non-enzymatic.

Glycogen biosynthesis, glucose-1P => glycogen/starch (module M00854, complete in this genome)
1) D-Glucose 1-phosphate <=> UDP-glucose. UTP + D-Glucose 1-phosphate <=> Diphosphate + UDP-glucose (R00289, EC 2.7.7.9). Catalysed by UTP--glucose-1-phosphate uridylyltransferase: galU (CTM68_07440), galU (CTM68_10505).
2) UDP-glucose <=> Amylose. Reaction R00292. No gene is listed for this step.
3) From the substrate of step 1: D-Glucose 1-phosphate <=> ADP-glucose. ATP + D-Glucose 1-phosphate <=> Diphosphate + ADP-glucose (R00948, EC 2.7.7.27). Catalysed by glucose-1-phosphate adenylyltransferase: CTM68_09655, glgD (CTM68_09660).
4) ADP-glucose <=> Amylose. ADP-glucose + Amylose <=> ADP + Amylose (R02421, EC 2.4.1.21). Catalysed by starch synthase: CTM68_09665.
